One subsystem of Path2Models BMID000000140278, a genome-scale metabolic model of Anaplasma centrale (strain Israel): 1 reaction and 1 gene.
The model assigns no subsystems; reactions are grouped by the KEGG pathway of their KEGG reaction, so a group may be only a fragment of its pathway. Arrows are two-way because the pipeline did not curate directions.

1. D-Ribulose-5-phosphate 3-epimerase, EC 5.1.3.1
   D-xylulose 5-phosphate(2-) <=> D-ribulose 5-phosphate(2-)  (intracellular)
   Genes: ACIS_00187

Subsystem: Pentose and glucuronate interconversions